# 2-Oxocarboxylic acid metabolism - Xanthomonas oryzae pv. oryzae PXO99A
KEGG pathway xop01210
Organism: Xanthomonas oryzae pv. oryzae PXO99A (Prokaryotes > Bacteria > other Gammaproteobacteria > Xanthomonas)
Projected from a reference pathway through KEGG orthologs, so not all of it need apply to this organism.
Class: Pathway map

Valine/isoleucine biosynthesis, pyruvate => valine / 2-oxobutanoate => isoleucine (module M00019, complete in this genome):
1. Pyruvate => (S)-2-Acetolactate. (S)-2-Acetolactate + CO2 <=> 2 Pyruvate (R00226, EC 2.2.1.6). Catalysed by acetolactate synthase I/II/III large subunit: ilvB (PXO_02606); acetolactate synthase II small subunit: PXO_02607.
2. (S)-2-Acetolactate <=> 3-Hydroxy-3-methyl-2-oxobutanoic acid (R05071, EC 1.1.1.86). Catalysed by ketol-acid reductoisomerase: ilvC (PXO_02605).
3. 3-Hydroxy-3-methyl-2-oxobutanoic acid => (R)-2,3-Dihydroxy-3-methylbutanoate. (R)-2,3-Dihydroxy-3-methylbutanoate + NADP+ <=> 3-Hydroxy-3-methyl-2-oxobutanoic acid + NADPH + H+ (R04440, EC 1.1.1.86). Catalysed by ketol-acid reductoisomerase: ilvC.
  Alternative to steps 2-3: (S)-2-Acetolactate => (R)-2,3-Dihydroxy-3-methylbutanoate. (R)-2,3-Dihydroxy-3-methylbutanoate + NADP+ <=> (S)-2-Acetolactate + NADPH + H+ (R04439, EC 1.1.1.86). Catalysed by ketol-acid reductoisomerase: ilvC.
4. (R)-2,3-Dihydroxy-3-methylbutanoate => 3-Methyl-2-oxobutanoic acid. (R)-2,3-Dihydroxy-3-methylbutanoate <=> 3-Methyl-2-oxobutanoic acid + H2O (R04441, EC 4.2.1.9). Catalysed by dihydroxy-acid dehydratase: ilvD (PXO_03941).
5. 3-Methyl-2-oxobutanoic acid <=> L-Valine. L-Valine + 2-Oxoglutarate <=> 3-Methyl-2-oxobutanoic acid + L-Glutamate (R01214, EC 2.6.1.42). Catalysed by branched-chain amino acid aminotransferase: ilvE (PXO_04566).
6. New starting compound: 2-Oxobutanoate => (S)-2-Aceto-2-hydroxybutanoate. Pyruvate + 2-Oxobutanoate <=> (S)-2-Aceto-2-hydroxybutanoate + CO2 (R08648, EC 2.2.1.6). Catalysed by acetolactate synthase I/II/III large subunit: ilvB; acetolactate synthase II small subunit: PXO_02607.
7. (S)-2-Aceto-2-hydroxybutanoate <=> (R)-3-Hydroxy-3-methyl-2-oxopentanoate (R05069, EC 1.1.1.86). Catalysed by ketol-acid reductoisomerase: ilvC.
8. (R)-3-Hydroxy-3-methyl-2-oxopentanoate => (R)-2,3-Dihydroxy-3-methylpentanoate. (R)-2,3-Dihydroxy-3-methylpentanoate + NADP+ <=> (R)-3-Hydroxy-3-methyl-2-oxopentanoate + NADPH + H+ (R05068, EC 1.1.1.86). Catalysed by ketol-acid reductoisomerase: ilvC.
9. (R)-2,3-Dihydroxy-3-methylpentanoate => (S)-3-Methyl-2-oxopentanoic acid. (R)-2,3-Dihydroxy-3-methylpentanoate <=> (S)-3-Methyl-2-oxopentanoic acid + H2O (R05070, EC 4.2.1.9). Catalysed by dihydroxy-acid dehydratase: ilvD.
10. (S)-3-Methyl-2-oxopentanoic acid <=> L-Isoleucine. L-Isoleucine + 2-Oxoglutarate <=> (S)-3-Methyl-2-oxopentanoic acid + L-Glutamate (R02199, EC 2.6.1.42). Catalysed by branched-chain amino acid aminotransferase: ilvE.

Citrate cycle, first carbon oxidation, oxaloacetate => 2-oxoglutarate (module M00010, complete in this genome):
1. Oxaloacetate + Acetyl-CoA => Citrate. Citrate + CoA <=> Acetyl-CoA + H2O + Oxaloacetate (R00351, EC 2.3.3.1, 2.3.3.5). Catalysed by citrate synthase: gltA (PXO_02359); 2-methylcitrate synthase: PXO_02719.
2. Citrate => Isocitrate. Citrate <=> cis-Aconitate + H2O (R01325, EC 4.2.1.3). Catalysed by aconitate hydratase: rpfA (PXO_00064); aconitate hydratase 2 / 2-methylisocitrate dehydratase: acnB (PXO_00061). Then: Isocitrate <=> cis-Aconitate + H2O (R01900, EC 4.2.1.3). Catalysed by aconitate hydratase: rpfA; aconitate hydratase 2 / 2-methylisocitrate dehydratase: acnB. Alternatively: Citrate <=> Isocitrate (R01324, EC 4.2.1.3). Catalysed by aconitate hydratase: rpfA; aconitate hydratase 2 / 2-methylisocitrate dehydratase: acnB.
3. Isocitrate => 2-Oxoglutarate. Isocitrate + NADP+ <=> Oxalosuccinate + NADPH + H+ (R01899, EC 1.1.1.42). Catalysed by isocitrate dehydrogenase: PXO_03994. Then: Oxalosuccinate <=> 2-Oxoglutarate + CO2 (R00268, EC 1.1.1.42). Catalysed by isocitrate dehydrogenase: PXO_03994. Alternatively: Isocitrate + NADP+ <=> 2-Oxoglutarate + CO2 + NADPH + H+ (R00267, EC 1.1.1.42). Catalysed by isocitrate dehydrogenase: PXO_03994. Alternatively: Isocitrate + NAD+ <=> 2-Oxoglutarate + CO2 + NADH + H+ (R00709, EC 1.1.1.41). Catalysed by isocitrate dehydrogenase (NAD+): PXO_02485.

Ornithine biosynthesis, glutamate => ornithine (module M00028, complete in this genome):
1. L-Glutamate => N-Acetyl-L-glutamate. Acetyl-CoA + L-Glutamate <=> CoA + N-Acetyl-L-glutamate (R00259, EC 2.3.1.1). Catalysed by bifunctional N-acetylglutamate synthase/kinase: PXO_00349.
2. N-Acetyl-L-glutamate => N-Acetyl-L-glutamate 5-phosphate. ATP + N-Acetyl-L-glutamate <=> ADP + N-Acetyl-L-glutamate 5-phosphate (R02649, EC 2.7.2.8). Catalysed by bifunctional N-acetylglutamate synthase/kinase: PXO_00349.
3. N-Acetyl-L-glutamate 5-phosphate => N-Acetyl-L-glutamate 5-semialdehyde. N-Acetyl-L-glutamate 5-semialdehyde + Orthophosphate + NADP+ <=> N-Acetyl-L-glutamate 5-phosphate + NADPH + H+ (R03443, EC 1.2.1.38). Catalysed by N-acetyl-gamma-glutamyl-phosphate reductase: argC (PXO_00347).
4. N-Acetyl-L-glutamate 5-semialdehyde => N-Acetylornithine. N-Acetylornithine + 2-Oxoglutarate <=> N-Acetyl-L-glutamate 5-semialdehyde + L-Glutamate (R02283, EC 2.6.1.11). Catalysed by acetylornithine/N-succinyldiaminopimelate aminotransferase: PXO_02293.
5. N-Acetylornithine => L-Ornithine. N-Acetylornithine + H2O <=> Acetate + L-Ornithine (R00669, EC 3.5.1.16). Catalysed by acetylornithine deacetylase: PXO_00350.

Leucine biosynthesis, 2-oxoisovalerate => 2-oxoisocaproate (module M00432, complete in this genome):
1. 3-Methyl-2-oxobutanoic acid + Acetyl-CoA => alpha-Isopropylmalate. alpha-Isopropylmalate + CoA <=> Acetyl-CoA + 3-Methyl-2-oxobutanoic acid + H2O (R01213, EC 2.3.3.13). Catalysed by 2-isopropylmalate synthase: leuA (PXO_02609).
2. alpha-Isopropylmalate => (2R,3S)-3-Isopropylmalate. alpha-Isopropylmalate <=> 2-Isopropylmaleate + H2O (R03968, EC 4.2.1.33). Catalysed by 3-isopropylmalate/(R)-2-methylmalate dehydratase large subunit: leuC (PXO_02613); 3-isopropylmalate/(R)-2-methylmalate dehydratase small subunit: leuD (PXO_02612). Then: (2R,3S)-3-Isopropylmalate <=> 2-Isopropylmaleate + H2O (R04001, EC 4.2.1.33). Catalysed by 3-isopropylmalate/(R)-2-methylmalate dehydratase large subunit: leuC; 3-isopropylmalate/(R)-2-methylmalate dehydratase small subunit: leuD.
3. (2R,3S)-3-Isopropylmalate => 4-Methyl-2-oxopentanoate. (2R,3S)-3-Isopropylmalate + NAD+ <=> (2S)-2-Isopropyl-3-oxosuccinate + NADH + H+ (R04426, EC 1.1.1.85). Catalysed by 3-isopropylmalate dehydrogenase: leuB (PXO_02610). Then: 4-Methyl-2-oxopentanoate + CO2 <=> (2S)-2-Isopropyl-3-oxosuccinate (R01652). Non-enzymatic.

Isoleucine biosynthesis, pyruvate => 2-oxobutanoate (module M00535, partly present):
1. Pyruvate => (R)-2-Methylmalate. Reaction R07399. No gene is listed for this step.
2. (R)-2-Methylmalate => 2-Methylmaleate. (R)-2-Methylmalate <=> 2-Methylmaleate + H2O (R03896, EC 4.2.1.35). Catalysed by 3-isopropylmalate/(R)-2-methylmalate dehydratase large subunit: leuC; 3-isopropylmalate/(R)-2-methylmalate dehydratase small subunit: leuD.
3. 2-Methylmaleate => D-erythro-3-Methylmalate. 2-Methylmaleate + H2O <=> D-erythro-3-Methylmalate (R03898, EC 4.2.1.35). Catalysed by 3-isopropylmalate/(R)-2-methylmalate dehydratase large subunit: leuC; 3-isopropylmalate/(R)-2-methylmalate dehydratase small subunit: leuD.
4. D-erythro-3-Methylmalate => 2-Oxobutanoate. 2-Oxobutanoate + CO2 + NADH + H+ <=> D-erythro-3-Methylmalate + NAD+ (R00994, EC 1.1.1.85). Catalysed by 3-isopropylmalate dehydrogenase: leuB.

Further reactions:
  4-Phospho-L-aspartate => L-Aspartate 4-semialdehyde. L-Aspartate 4-semialdehyde + Orthophosphate + NADP+ <=> 4-Phospho-L-aspartate + NADPH + H+ (R02291, EC 1.2.1.11). Catalysed by aspartate-semialdehyde dehydrogenase: asd (PXO_01262).
  2-Oxoglutarate <=> L-Glutamate. L-Alanine + 2-Oxoglutarate <=> Pyruvate + L-Glutamate (R00258, EC 2.6.1.2). Catalysed by alanine-synthesizing transaminase: PXO_02420.
  2-Oxoglutarate => Succinyl-CoA. 2-Oxoglutarate + CoA + NAD+ <=> Succinyl-CoA + CO2 + NADH + H+ (R08549, EC 1.2.1.105). Catalysed by 2-oxoglutarate dehydrogenase E1 component: sucA (PXO_01198); dihydrolipoyl dehydrogenase: lpdA (PXO_01196), lpdA (PXO_03103); 2-oxoglutarate dehydrogenase E2 component (dihydrolipoamide succinyltransferase): sucB (PXO_01197).
  2-Oxoadipate => Glutaryl-CoA. 2-Oxoadipate + CoA + NAD+ <=> Glutaryl-CoA + CO2 + NADH + H+ (R01933, EC 1.2.1.-). Catalysed by dihydrolipoyl dehydrogenase: lpdA; 2-oxoglutarate dehydrogenase E2 component (dihydrolipoamide succinyltransferase): sucB.
  2-Oxoadipate <=> L-2-Aminoadipate. L-2-Aminoadipate + 2-Oxoglutarate <=> 2-Oxoadipate + L-Glutamate (R01939, EC 2.6.1.39). Catalysed by 2-aminoadipate transaminase: PXO_00093.
  Pyruvate => Acetyl-CoA. Pyruvate + CoA + NAD+ <=> Acetyl-CoA + CO2 + NADH + H+ (R00209, EC 1.2.1.104). Catalysed by pyruvate dehydrogenase E1 component: PXO_03930; dihydrolipoyl dehydrogenase: lpdA; pyruvate dehydrogenase E2 component (dihydrolipoyllysine-residue acetyltransferase): aceF (PXO_03101).
  3-Methyl-2-oxobutanoic acid => 2-Methylpropanoyl-CoA. 3-Methyl-2-oxobutanoic acid + CoA + NAD+ <=> 2-Methylpropanoyl-CoA + CO2 + NADH + H+ (R01210, EC 1.2.1.25). Catalysed by 2-oxoisovalerate dehydrogenase E1 component subunit alpha: PXO_04222; 2-oxoisovalerate dehydrogenase E1 component subunit beta: PXO_04223, PXO_04225; dihydrolipoyl dehydrogenase: lpdA.
  2-Oxobutanoate <=> (S)-2-Aminobutanoate. (S)-2-Aminobutanoate + 2-Oxoglutarate <=> 2-Oxobutanoate + L-Glutamate (R10991, EC 2.6.1.42). Catalysed by branched-chain amino acid aminotransferase: ilvE.
  (S)-3-Methyl-2-oxopentanoic acid => (S)-2-Methylbutanoyl-CoA. (S)-3-Methyl-2-oxopentanoic acid + CoA + NAD+ <=> (S)-2-Methylbutanoyl-CoA + CO2 + NADH + H+ (R03171, EC 1.2.1.25). Catalysed by 2-oxoisovalerate dehydrogenase E1 component subunit alpha: PXO_04222; 2-oxoisovalerate dehydrogenase E1 component subunit beta: PXO_04223, PXO_04225; dihydrolipoyl dehydrogenase: lpdA.
  alpha-Isopropylmalate => (2R,3S)-3-Isopropylmalate. (2R,3S)-3-Isopropylmalate <=> alpha-Isopropylmalate (R10170, EC 4.2.1.33). Catalysed by 3-isopropylmalate/(R)-2-methylmalate dehydratase large subunit: leuC; 3-isopropylmalate/(R)-2-methylmalate dehydratase small subunit: leuD.
  (2R,3S)-3-Isopropylmalate => 4-Methyl-2-oxopentanoate. (2R,3S)-3-Isopropylmalate + NAD+ <=> 4-Methyl-2-oxopentanoate + CO2 + NADH + H+ (R10052, EC 1.1.1.85). Catalysed by 3-isopropylmalate dehydrogenase: leuB.
  4-Methyl-2-oxopentanoate <=> L-Leucine. L-Leucine + 2-Oxoglutarate <=> 4-Methyl-2-oxopentanoate + L-Glutamate (R01090, EC 2.6.1.42). Catalysed by branched-chain amino acid aminotransferase: ilvE.
  4-Methyl-2-oxopentanoate => 3-Methylbutanoyl-CoA. 4-Methyl-2-oxopentanoate + CoA + NAD+ <=> 3-Methylbutanoyl-CoA + CO2 + NADH + H+ (R01651, EC 1.2.1.25). Catalysed by 2-oxoisovalerate dehydrogenase E1 component subunit alpha: PXO_04222; 2-oxoisovalerate dehydrogenase E1 component subunit beta: PXO_04223, PXO_04225; dihydrolipoyl dehydrogenase: lpdA.
  L-Alanine <=> Pyruvate. L-Alanine + Glyoxylate <=> Pyruvate + Glycine (R00369, EC 2.6.1.-). Catalysed by 2-aminoadipate transaminase: PXO_00093.
  2-(2'-Methylthio)ethylmalic acid <=> 3-(2'-Methylthio)ethylmalic acid (R08620, EC 4.2.1.170). Catalysed by 3-isopropylmalate/(R)-2-methylmalate dehydratase large subunit: leuC.
  Links 2-Oxo-5-methylthiopentanoic acid and Homomethionine. 2-Oxo-5-methylthiopentanoic acid + L-Amino acid <=> Homomethionine + 2-Oxo acid (R08622, EC 2.6.1.-). Catalysed by branched-chain amino acid aminotransferase: ilvE.
  2-(3'-Methylthio)propylmalic acid <=> 3-(3'-Methylthio)propylmalic acid (R08624, EC 4.2.1.170). Catalysed by 3-isopropylmalate/(R)-2-methylmalate dehydratase large subunit: leuC.
  Links 2-Oxo-6-methylthiohexanoic acid and Dihomomethionine. 2-Oxo-6-methylthiohexanoic acid + L-Amino acid <=> Dihomomethionine + 2-Oxo acid (R08626, EC 2.6.1.-). Catalysed by branched-chain amino acid aminotransferase: ilvE.
  2-(4'-Methylthio)butylmalic acid <=> 3-(4'-Methylthio)butylmalic acid (R08628, EC 4.2.1.170). Catalysed by 3-isopropylmalate/(R)-2-methylmalate dehydratase large subunit: leuC.
  2-(5'-Methylthio)pentylmalic acid <=> 3-(5'-Methylthio)pentylmalic acid (R08634, EC 4.2.1.170). Catalysed by 3-isopropylmalate/(R)-2-methylmalate dehydratase large subunit: leuC.
  2-(6'-Methylthio)hexylmalic acid <=> 3-(6'-Methylthio)hexylmalic acid (R08641, EC 4.2.1.170). Catalysed by 3-isopropylmalate/(R)-2-methylmalate dehydratase large subunit: leuC.
  2-(7'-Methylthio)heptylmalic acid <=> 3-(7'-Methylthio)heptylmalic acid (R08645, EC 4.2.1.170). Catalysed by 3-isopropylmalate/(R)-2-methylmalate dehydratase large subunit: leuC.

Modules complete in this genome:
  Valine/isoleucine biosynthesis, pyruvate => valine / 2-oxobutanoate => isoleucine (M00019)
  Ornithine biosynthesis, glutamate => ornithine (M00028)
  Citrate cycle, first carbon oxidation, oxaloacetate => 2-oxoglutarate (M00010)
  Citrate cycle, second carbon oxidation, 2-oxoglutarate => oxaloacetate (M00011)
  Leucine biosynthesis, 2-oxoisovalerate => 2-oxoisocaproate (M00432)
  Pyruvate oxidation, pyruvate => acetyl-CoA (M00307)
